Pathway: Aminoacyl-tRNA biosynthesis - Buchnera aphidicola LL01 (Acyrthosiphon pisum)
KEGG pathway bua00970
Organism: Buchnera aphidicola LL01 (Acyrthosiphon pisum) (Prokaryotes > Bacteria > Enterobacteria > Buchnera)
The steps and any description are KEGG's general ones. This genome's genes are matched to them by orthology.
Class: Genetic Information Processing > Translation

Reactions:
- L-Tyrosine => L-Tyrosyl-tRNA(Tyr). ATP + L-Tyrosine + tRNA(Tyr) <=> AMP + Diphosphate + L-Tyrosyl-tRNA(Tyr) (R02918, EC 6.1.1.1). Catalysed by tyrosyl-tRNA synthetase: CWO_00595.
- L-Alanine => L-Alanyl-tRNA. ATP + L-Alanine + tRNA(Ala) <=> AMP + Diphosphate + L-Alanyl-tRNA (R03038, EC 6.1.1.7). Catalysed by alanyl-tRNA synthetase: alaS (CWO_02130).
- L-Arginine => L-Arginyl-tRNA(Arg). ATP + L-Arginine + tRNA(Arg) <=> AMP + Diphosphate + L-Arginyl-tRNA(Arg) (R03646, EC 6.1.1.19). Catalysed by arginyl-tRNA synthetase: argS (CWO_01275).
- L-Asparagine => L-Asparaginyl-tRNA(Asn). ATP + L-Asparagine + tRNA(Asn) <=> AMP + Diphosphate + L-Asparaginyl-tRNA(Asn) (R03648, EC 6.1.1.22). Catalysed by asparaginyl-tRNA synthetase: asnC (CWO_01895).
- L-Cysteine => L-Cysteinyl-tRNA(Cys). ATP + L-Cysteine + tRNA(Cys) <=> AMP + Diphosphate + L-Cysteinyl-tRNA(Cys) (R03650, EC 6.1.1.16). Catalysed by cysteinyl-tRNA synthetase: cysS (CWO_02580).
- L-Glutamine => Glutaminyl-tRNA. ATP + L-Glutamine + tRNA(Gln) <=> AMP + Diphosphate + Glutaminyl-tRNA (R03652, EC 6.1.1.18). Catalysed by glutaminyl-tRNA synthetase: CWO_02175.
- Glycine => Glycyl-tRNA(Gly). ATP + Glycine + tRNA(Gly) <=> AMP + Diphosphate + Glycyl-tRNA(Gly) (R03654, EC 6.1.1.14). Catalysed by glycyl-tRNA synthetase alpha chain: glyQ (CWO_00675).
- L-Histidine => L-Histidyl-tRNA(His). ATP + L-Histidine + tRNA(His) <=> AMP + Diphosphate + L-Histidyl-tRNA(His) (R03655, EC 6.1.1.21). Catalysed by histidyl-tRNA synthetase: hisS (CWO_01505).
- L-Leucine => L-Leucyl-tRNA. ATP + L-Leucine + tRNA(Leu) <=> AMP + Diphosphate + L-Leucyl-tRNA (R03657, EC 6.1.1.4). Catalysed by leucyl-tRNA synthetase: leuS (CWO_02340).
- L-Lysine => L-Lysyl-tRNA. ATP + L-Lysine + tRNA(Lys) <=> AMP + Diphosphate + L-Lysyl-tRNA (R03658, EC 6.1.1.6). Catalysed by lysyl-tRNA synthetase, class II: lysS (CWO_02295).
- L-Methionine => L-Methionyl-tRNA. ATP + L-Methionine + tRNA(Met) <=> AMP + Diphosphate + L-Methionyl-tRNA (R03659, EC 6.1.1.10). Catalysed by methionyl-tRNA synthetase: CWO_00530.
- L-Methionyl-tRNA + 10-Formyltetrahydrofolate <=> Tetrahydrofolate + N-Formylmethionyl-tRNA (R03940, EC 2.1.2.9). Catalysed by methionyl-tRNA formyltransferase: CWO_02630.
- L-Phenylalanine => L-Phenylalanyl-tRNA(Phe). ATP + L-Phenylalanine + tRNA(Phe) <=> AMP + Diphosphate + L-Phenylalanyl-tRNA(Phe) (R03660, EC 6.1.1.20). Catalysed by phenylalanyl-tRNA synthetase alpha chain: pheS (CWO_00635); phenylalanyl-tRNA synthetase beta chain: pheT (CWO_00640).
- L-Serine => L-Seryl-tRNA(Ser). ATP + L-Serine + tRNA(Ser) <=> AMP + Diphosphate + L-Seryl-tRNA(Ser) (R03662, EC 6.1.1.11). Catalysed by seryl-tRNA synthetase: CWO_01635.
- L-Threonine => L-Threonyl-tRNA(Thr). ATP + L-Threonine + tRNA(Thr) <=> AMP + Diphosphate + L-Threonyl-tRNA(Thr) (R03663, EC 6.1.1.3). Catalysed by threonyl-tRNA synthetase: thrS (CWO_00615).
- L-Tryptophan => L-Tryptophanyl-tRNA(Trp). ATP + L-Tryptophan + tRNA(Trp) <=> AMP + Diphosphate + L-Tryptophanyl-tRNA(Trp) (R03664, EC 6.1.1.2). Catalysed by tryptophanyl-tRNA synthetase: CWO_02825.
- L-Valine => L-Valyl-tRNA(Val). ATP + L-Valine + tRNA(Val) <=> AMP + Diphosphate + L-Valyl-tRNA(Val) (R03665, EC 6.1.1.9). Catalysed by valyl-tRNA synthetase: valS (CWO_01935).
- L-Aspartate => L-Aspartyl-tRNA(Asp). tRNA(Asp) + L-Aspartate + ATP <=> L-Aspartyl-tRNA(Asp) + Diphosphate + AMP (R05577, EC 6.1.1.12). Catalysed by aspartyl-tRNA synthetase: aspS (CWO_01650).
- L-Glutamate => L-Glutamyl-tRNA(Glu). tRNA(Glu) + L-Glutamate + ATP <=> L-Glutamyl-tRNA(Glu) + Diphosphate + AMP (R05578, EC 6.1.1.17). Catalysed by glutamyl-tRNA synthetase: gltX (CWO_00320).
- L-Serine => L-Seryl-tRNA(Sec). ATP + L-Serine + tRNA(Sec) <=> AMP + Diphosphate + L-Seryl-tRNA(Sec) (R08218, EC 6.1.1.11). Catalysed by seryl-tRNA synthetase: CWO_01635.

Other genes on the map:
- CWO_t03191: tRNA-Ala [K14218]
- CWO_t03197: tRNA-Ala [K14218]
- CWO_t03221: tRNA-Arg [K14219]
- CWO_t03237: tRNA-Arg [K14219]
- CWO_t03211: tRNA-Arg [K14219]
- CWO_t03227: tRNA-Asn [K14220]
- CWO_t03199: tRNA-Asp [K14221]
- CWO_t03203: tRNA-OTHER [K14222]
- CWO_t03213: tRNA-Gln [K14223]
- CWO_t03223: tRNA-Glu [K14224]
- CWO_t03231: tRNA-Gly [K14225]
- CWO_t03181: tRNA-Gly [K14225]
- CWO_t03235: tRNA-His [K14226]
- CWO_t03195: tRNA-Ile [K14227]
- CWO_t03207: tRNA-Leu [K14228]
- CWO_t03201: tRNA-Leu [K14228]
- CWO_t03215: tRNA-Leu [K14228]
- CWO_t03187: tRNA-Lys [K14229]
- CWO_t03229: tRNA-Met [K14230]
- CWO_t03217: tRNA-Met [K14230]
- CWO_t03219: tRNA-Met [K14230]
- CWO_t03177: tRNA-Phe [K14231]
- CWO_t03233: tRNA-Pro [K14232]
- CWO_t03205: tRNA-Ser [K14233]
- CWO_t03209: tRNA-Ser [K14233]
- CWO_t03225: tRNA-Ser [K14233]
- CWO_t03185: tRNA-Thr [K14234]
- CWO_t03179: tRNA-Thr [K14234]
- CWO_t03239: tRNA-Trp [K14235]
- CWO_t03183: tRNA-Tyr [K14236]
- CWO_t03193: tRNA-Val [K14237]
- CWO_t03189: tRNA-Val [K14237]
